Alanine and aspartate metabolism in Escherichia coli KTE197
Subsystem of AGORA2 Escherichia coli KTE197, a genome-scale metabolic model of Escherichia coli KTE197, version 2.01. It holds 12 reactions and 16 genes.

- L-alanine <=> D-alanine in the cytosol. Alanine Racemase (EC 5.1.1.1), encoded by 1181743.3.287.peg or 1181743.3.1888.peg. Rhea 20252; KEGG R00401; MetaNetX MNXR95693.
- 2 D-alanine + ATP => ADP + D-Alanyl-D-alanine + proton + hydrogenphosphate in the cytosol. D-alanine--D-alanine ligase (EC 6.3.2.4), no gene assigned. MetaNetX MNXR614.
- D-alanine + Flavin adenine dinucleotide oxidized + Water => Flavin adenine dinucleotide reduced + Ammonium + Pyruvate in the cytosol. D-Amino acid dehydrogenase (EC 1.4.99.1), encoded by A155_RS12490 or WP_001266908.1. MetaNetX MNXR82105.
- N-acetyl-L-aspartate(2-) + Water => Acetate + L-aspartate in the cytosol. N-Acetyl-L-Aspartate Amidohydrolase (EC 3.5.1.15), encoded by A155_RS09780. MetaNetX MNXR101806.
- L-aspartate + ATP + L-citrulline => AMP + N(omega)-(L-Arginino)succinate + proton + Diphosphate in the cytosol. Argininosuccinate Synthase (EC 6.3.4.5), encoded by 1181743.3.3929_23.peg. Rhea 10935; KEGG R01954; MetaNetX MNXR95949.
- N(omega)-(L-Arginino)succinate <=> L-arginine + Fumarate in the cytosol. Argininosuccinate Lyase (EC 4.3.2.1), encoded by 1181743.3.1849_25.peg or 1181743.3.196_26.peg. Rhea 24023; KEGG R01086; MetaNetX MNXR95948.
- L-aspartate + ATP + L-glutamine + Water => AMP + L-asparagine + L-glutamate + proton + Diphosphate in the cytosol. Asparagine Synthase (Glutamine-Hydrolysing) (EC 6.3.5.4), encoded by 1181743.3.1359_11.peg. Rhea 12231; KEGG R00578; MetaNetX MNXR96059.
- L-aspartate + ATP + Ammonium <=> ADP + L-asparagine + proton + hydrogenphosphate in the cytosol. L Aspartate ammonia ligase ADP forming, encoded by A155_RS03775. MetaNetX MNXR93660.
- L-asparagine + Water => L-aspartate + Ammonium in the cytosol. L-Asparagine Amidohydrolase / Cyanoamino Acid Metabolism / Nitrogen Metabolism Ec:3.5.1.1 Ec:3.5.1.38, encoded by 1181743.3.2463_16.peg or 1181743.3.3677_15.peg. MetaNetX MNXR81754.
- L-aspartate + ATP + Ammonium => AMP + L-asparagine + proton + Diphosphate in the cytosol. asparagine synthetase (EC 6.3.1.1), encoded by 1181743.3.4533.peg. MetaNetX MNXR81756.
- L-aspartate => Fumarate + Ammonium in the cytosol. L-aspartase (EC 4.3.1.1), encoded by A155_RS19615 or WP_000069437.1. Rhea 16604; KEGG R00490; MetaNetX MNXR96099.
- 2-Oxoglutarate + L-aspartate <=> L-glutamate + Oxaloacetate in the cytosol. Aspartate Transaminase (EC 2.6.1.1), encoded by 1181743.3.1639.peg. Rhea 21827; KEGG R00355; MetaNetX MNXR96079.

Genes: 1181743.3.287.peg, 1181743.3.1888.peg, 1181743.3.1849_25.peg, 1181743.3.196_26.peg, 1181743.3.3929_23.peg, 1181743.3.1359_11.peg, 1181743.3.4533.peg, A155_RS03775, A155_RS19615, WP_000069437.1, 1181743.3.1639.peg, A155_RS12490, WP_001266908.1, A155_RS09780, 1181743.3.2463_16.peg, 1181743.3.3677_15.peg